Pathway: Biosynthesis of amino acids - Pseudoalteromonas sp. SM9913
KEGG pathway psm01230
Organism: Pseudoalteromonas sp. SM9913 (Prokaryotes > Bacteria > other Gammaproteobacteria > Pseudoalteromonas)
Projected from a reference pathway through KEGG orthologs, so not all of it need apply to this organism.
Class: Pathway map

This map presents a modular architecture of the biosynthesis pathways of twenty amino acids, which may be viewed as consisting of the core part and its extensions. The core part is the KEGG module for conversion of three-carbon compounds from glyceraldehyde-3P to pyruvate, together with the pathways around serine and glycine. This KEGG module is the most conserved one in the KEGG MODULE database and is found in almost all the completely sequenced genomes. The extensions are the pathways containing the reaction modules RM001, RM033, RM032, and RM002 for biosynthesis of branched-chain amino acids (left) and basic amino acids (bottom), and the pathways for biosynthesis of histidine and aromatic amino acids (top right). It is interesting to note that the so-called essential amino acids that cannot be synthesized in human and other organisms generally appear in these extensions. Furthermore, the bottom extension of basic amino acids appears to be most divergent containing multiple pathways for lysine biosynthesis and multiple gene sets for arginine biosynthesis.

## Valine/isoleucine biosynthesis, pyruvate => valine / 2-oxobutanoate => isoleucine (module M00019, complete in this genome)
1) Pyruvate => (S)-2-Acetolactate. (S)-2-Acetolactate + CO2 <=> 2 Pyruvate (R00226, EC 2.2.1.6). Catalysed by acetolactate synthase I/II/III large subunit: ilvG (PSM_A0254), ilvI (PSM_B0540); acetolactate synthase I/III small subunit: ilvH (PSM_B0539); acetolactate synthase II small subunit: ilvM (PSM_A0255).
2) (S)-2-Acetolactate <=> 3-Hydroxy-3-methyl-2-oxobutanoic acid (R05071, EC 1.1.1.86). Catalysed by ketol-acid reductoisomerase: ilvC (PSM_A2198).
3) 3-Hydroxy-3-methyl-2-oxobutanoic acid => (R)-2,3-Dihydroxy-3-methylbutanoate. (R)-2,3-Dihydroxy-3-methylbutanoate + NADP+ <=> 3-Hydroxy-3-methyl-2-oxobutanoic acid + NADPH + H+ (R04440, EC 1.1.1.86). Catalysed by ketol-acid reductoisomerase: ilvC.
  Alternative to steps 2-3: (S)-2-Acetolactate => (R)-2,3-Dihydroxy-3-methylbutanoate. (R)-2,3-Dihydroxy-3-methylbutanoate + NADP+ <=> (S)-2-Acetolactate + NADPH + H+ (R04439, EC 1.1.1.86). Catalysed by ketol-acid reductoisomerase: ilvC.
4) (R)-2,3-Dihydroxy-3-methylbutanoate => 3-Methyl-2-oxobutanoic acid. (R)-2,3-Dihydroxy-3-methylbutanoate <=> 3-Methyl-2-oxobutanoic acid + H2O (R04441, EC 4.2.1.9). Catalysed by dihydroxy-acid dehydratase: ilvD (PSM_A0256).
5) 3-Methyl-2-oxobutanoic acid <=> L-Valine. L-Valine + 2-Oxoglutarate <=> 3-Methyl-2-oxobutanoic acid + L-Glutamate (R01214, EC 2.6.1.42). Catalysed by branched-chain amino acid aminotransferase: ilvE (PSM_A1730).
6) New starting compound: 2-Oxobutanoate => (S)-2-Aceto-2-hydroxybutanoate. Pyruvate + 2-Oxobutanoate <=> (S)-2-Aceto-2-hydroxybutanoate + CO2 (R08648, EC 2.2.1.6). Catalysed by acetolactate synthase I/II/III large subunit: ilvG, ilvI; acetolactate synthase I/III small subunit: ilvH; acetolactate synthase II small subunit: ilvM.
7) (S)-2-Aceto-2-hydroxybutanoate <=> (R)-3-Hydroxy-3-methyl-2-oxopentanoate (R05069, EC 1.1.1.86). Catalysed by ketol-acid reductoisomerase: ilvC.
8) (R)-3-Hydroxy-3-methyl-2-oxopentanoate => (R)-2,3-Dihydroxy-3-methylpentanoate. (R)-2,3-Dihydroxy-3-methylpentanoate + NADP+ <=> (R)-3-Hydroxy-3-methyl-2-oxopentanoate + NADPH + H+ (R05068, EC 1.1.1.86). Catalysed by ketol-acid reductoisomerase: ilvC.
9) (R)-2,3-Dihydroxy-3-methylpentanoate => (S)-3-Methyl-2-oxopentanoic acid. (R)-2,3-Dihydroxy-3-methylpentanoate <=> (S)-3-Methyl-2-oxopentanoic acid + H2O (R05070, EC 4.2.1.9). Catalysed by dihydroxy-acid dehydratase: ilvD.
10) (S)-3-Methyl-2-oxopentanoic acid <=> L-Isoleucine. L-Isoleucine + 2-Oxoglutarate <=> (S)-3-Methyl-2-oxopentanoic acid + L-Glutamate (R02199, EC 2.6.1.42). Catalysed by branched-chain amino acid aminotransferase: ilvE.

## Lysine biosynthesis, succinyl-DAP pathway, aspartate => lysine (module M00016, complete in this genome)
1) L-Aspartate => 4-Phospho-L-aspartate. ATP + L-Aspartate <=> ADP + 4-Phospho-L-aspartate (R00480, EC 2.7.2.4). Catalysed by aspartate kinase: lysC (PSM_A0580), lysC (PSM_A1765); bifunctional aspartokinase / homoserine dehydrogenase 1: thrA (PSM_A0697); bifunctional aspartokinase / homoserine dehydrogenase 2: PSM_A0303.
2) 4-Phospho-L-aspartate => L-Aspartate 4-semialdehyde. L-Aspartate 4-semialdehyde + Orthophosphate + NADP+ <=> 4-Phospho-L-aspartate + NADPH + H+ (R02291, EC 1.2.1.11). Catalysed by aspartate-semialdehyde dehydrogenase: asd (PSM_A2143), asd (PSM_B0611).
3) L-Aspartate 4-semialdehyde => (2S,4S)-4-Hydroxy-2,3,4,5-tetrahydrodipicolinate. L-Aspartate 4-semialdehyde + Pyruvate <=> (2S,4S)-4-Hydroxy-2,3,4,5-tetrahydrodipicolinate + H2O (R10147, EC 4.3.3.7). Catalysed by 4-hydroxy-tetrahydrodipicolinate synthase: dapA (PSM_A0197), PSM_B0482.
4) (2S,4S)-4-Hydroxy-2,3,4,5-tetrahydrodipicolinate => 2,3,4,5-Tetrahydrodipicolinate. 2,3,4,5-Tetrahydrodipicolinate + NAD+ + H2O <=> (2S,4S)-4-Hydroxy-2,3,4,5-tetrahydrodipicolinate + NADH + H+ (R04198, EC 1.17.1.8). Catalysed by 4-hydroxy-tetrahydrodipicolinate reductase: dapB (PSM_A1789). Alternatively: 2,3,4,5-Tetrahydrodipicolinate + NADP+ + H2O <=> (2S,4S)-4-Hydroxy-2,3,4,5-tetrahydrodipicolinate + NADPH + H+ (R04199, EC 1.17.1.8). Catalysed by 4-hydroxy-tetrahydrodipicolinate reductase: dapB.
5) 2,3,4,5-Tetrahydrodipicolinate => N-Succinyl-2-L-amino-6-oxoheptanedioate. Succinyl-CoA + 2,3,4,5-Tetrahydrodipicolinate + H2O <=> CoA + N-Succinyl-2-L-amino-6-oxoheptanedioate (R04365, EC 2.3.1.117). Catalysed by 2,3,4,5-tetrahydropyridine-2,6-dicarboxylate N-succinyltransferase: dapD (PSM_A0196), dapD (PSM_A2103).
6) N-Succinyl-2-L-amino-6-oxoheptanedioate => N-Succinyl-LL-2,6-diaminoheptanedioate. N-Succinyl-LL-2,6-diaminoheptanedioate + 2-Oxoglutarate <=> N-Succinyl-2-L-amino-6-oxoheptanedioate + L-Glutamate (R04475, EC 2.6.1.17). Catalysed by acetylornithine/N-succinyldiaminopimelate aminotransferase: argD (PSM_A0212), argD (PSM_B0502).
7) N-Succinyl-LL-2,6-diaminoheptanedioate => LL-2,6-Diaminoheptanedioate. N-Succinyl-LL-2,6-diaminoheptanedioate + H2O <=> Succinate + LL-2,6-Diaminoheptanedioate (R02734, EC 3.5.1.18). Catalysed by succinyl-diaminopimelate desuccinylase: PSM_A0978, dapE (PSM_A1354).
8) LL-2,6-Diaminoheptanedioate <=> meso-2,6-Diaminoheptanedioate (R02735, EC 5.1.1.7). Catalysed by diaminopimelate epimerase: dapF (PSM_A0097).
9) meso-2,6-Diaminoheptanedioate => L-Lysine. meso-2,6-Diaminoheptanedioate <=> L-Lysine + CO2 (R00451, EC 4.1.1.20). Catalysed by diaminopimelate decarboxylase: lysA (PSM_A0098), dcdA (PSM_A0195).

## Methionine biosynthesis, aspartate => homoserine => methionine (module M00017, complete in this genome)
1) L-Aspartate => 4-Phospho-L-aspartate. Reaction R00480 (lysC, thrA, PSM_A0303), as in step 1 of module M00016.
2) 4-Phospho-L-aspartate => L-Aspartate 4-semialdehyde. Reaction R02291 (asd), as in step 2 of module M00016.
3) L-Aspartate 4-semialdehyde => L-Homoserine. L-Homoserine + NAD+ <=> L-Aspartate 4-semialdehyde + NADH + H+ (R01773, EC 1.1.1.3). Catalysed by bifunctional aspartokinase / homoserine dehydrogenase 1: thrA; bifunctional aspartokinase / homoserine dehydrogenase 2: PSM_A0303. Alternatively: L-Homoserine + NADP+ <=> L-Aspartate 4-semialdehyde + NADPH + H+ (R01775, EC 1.1.1.3). Catalysed by bifunctional aspartokinase / homoserine dehydrogenase 1: thrA; bifunctional aspartokinase / homoserine dehydrogenase 2: PSM_A0303.
4) L-Homoserine => O-Succinyl-L-homoserine. Succinyl-CoA + L-Homoserine <=> CoA + O-Succinyl-L-homoserine (R01777, EC 2.3.1.46). Catalysed by homoserine O-acetyltransferase/O-succinyltransferase: metX (PSM_A3049); homoserine O-succinyltransferase/O-acetyltransferase: metA (PSM_A0871).
5) O-Succinyl-L-homoserine => L-Cystathionine. O-Succinyl-L-homoserine + L-Cysteine <=> L-Cystathionine + Succinate (R03260, EC 2.5.1.48). Catalysed by cystathionine gamma-synthase: metB (PSM_A0302).
6) From the product of step 3: L-Homoserine => O-Phospho-L-homoserine. ATP + L-Homoserine <=> ADP + O-Phospho-L-homoserine (R01771, EC 2.7.1.39). Catalysed by homoserine kinase: thrB (PSM_A0698).
7) O-Phospho-L-homoserine => L-Cystathionine. Reaction R13363. No gene is listed for this step.
8) L-Cystathionine => L-Homocysteine. L-Cystathionine + H2O <=> L-Homocysteine + Ammonia + Pyruvate (R01286, EC 4.4.1.13). Catalysed by cysteine-S-conjugate beta-lyase: metC (PSM_A1123).
9) L-Homocysteine => L-Methionine. 5-Methyltetrahydrofolate + L-Homocysteine <=> Tetrahydrofolate + L-Methionine (R00946, EC 2.1.1.13). Catalysed by 5-methyltetrahydrofolate--homocysteine methyltransferase: PSM_A0872, PSM_A0873. Alternatively: 5-Methyltetrahydropteroyltri-L-glutamate + L-Homocysteine <=> Tetrahydropteroyltri-L-glutamate + L-Methionine (R04405, EC 2.1.1.14). Catalysed by 5-methyltetrahydropteroyltriglutamate--homocysteine methyltransferase: PSM_B0016.

## Histidine biosynthesis, PRPP => histidine (module M00026, complete in this genome)
1) 5-Phospho-alpha-D-ribose 1-diphosphate => 1-(5-Phospho-D-ribosyl)-ATP. 1-(5-Phospho-D-ribosyl)-ATP + Diphosphate <=> ATP + 5-Phospho-alpha-D-ribose 1-diphosphate (R01071, EC 2.4.2.17). Catalysed by ATP phosphoribosyltransferase: hisG (PSM_B0573).
2) 1-(5-Phospho-D-ribosyl)-ATP => Phosphoribosyl-AMP. 1-(5-Phospho-D-ribosyl)-ATP + H2O <=> Phosphoribosyl-AMP + Diphosphate (R04035, EC 3.6.1.31). Catalysed by phosphoribosyl-AMP cyclohydrolase / phosphoribosyl-ATP pyrophosphohydrolase: hisI (PSM_B0560).
3) Phosphoribosyl-AMP => 5-(5-Phospho-D-ribosylaminoformimino)-1-(5-phosphoribosyl)-imidazole-4-carboxamide. Phosphoribosyl-AMP + H2O <=> 5-(5-Phospho-D-ribosylaminoformimino)-1-(5-phosphoribosyl)-imidazole-4-carboxamide (R04037, EC 3.5.4.19). Catalysed by phosphoribosyl-AMP cyclohydrolase / phosphoribosyl-ATP pyrophosphohydrolase: hisI.
4) 5-(5-Phospho-D-ribosylaminoformimino)-1-(5-phosphoribosyl)-imidazole-4-carboxamide <=> N-(5'-Phospho-D-1'-ribulosylformimino)-5-amino-1-(5''-phospho-D-ribosyl)-4-imidazolecarboxamide (R04640, EC 5.3.1.16). Catalysed by phosphoribosylformimino-5-aminoimidazole carboxamide ribotide isomerase: hisA (PSM_B0568).
5) N-(5'-Phospho-D-1'-ribulosylformimino)-5-amino-1-(5''-phospho-D-ribosyl)-4-imidazolecarboxamide => D-erythro-1-(Imidazol-4-yl)glycerol 3-phosphate. N-(5'-Phospho-D-1'-ribulosylformimino)-5-amino-1-(5''-phospho-D-ribosyl)-4-imidazolecarboxamide + L-Glutamine <=> D-erythro-1-(Imidazol-4-yl)glycerol 3-phosphate + 1-(5'-Phosphoribosyl)-5-amino-4-imidazolecarboxamide + L-Glutamate (R04558, EC 4.3.2.10). Catalysed by imidazole glycerol-phosphate synthase subunit HisF: hisF (PSM_B0561); imidazole glycerol-phosphate synthase subunit HisH: hisH (PSM_B0569).
6) D-erythro-1-(Imidazol-4-yl)glycerol 3-phosphate => 3-(Imidazol-4-yl)-2-oxopropyl phosphate. D-erythro-1-(Imidazol-4-yl)glycerol 3-phosphate <=> 3-(Imidazol-4-yl)-2-oxopropyl phosphate + H2O (R03457, EC 4.2.1.19). Catalysed by imidazoleglycerol-phosphate dehydratase / histidinol-phosphatase: hisB (PSM_B0570).
7) 3-(Imidazol-4-yl)-2-oxopropyl phosphate => L-Histidinol phosphate. L-Histidinol phosphate + 2-Oxoglutarate <=> 3-(Imidazol-4-yl)-2-oxopropyl phosphate + L-Glutamate (R03243, EC 2.6.1.9). Catalysed by histidinol-phosphate aminotransferase: hisC (PSM_B0571).
8) L-Histidinol phosphate => L-Histidinol. L-Histidinol phosphate + H2O <=> L-Histidinol + Orthophosphate (R03013, EC 3.1.3.15). Catalysed by imidazoleglycerol-phosphate dehydratase / histidinol-phosphatase: hisB.
9) L-Histidinol => L-Histidinal. L-Histidinol + NAD+ <=> L-Histidinal + NADH + H+ (R03012, EC 1.1.1.23). Catalysed by histidinol dehydrogenase: hisD (PSM_B0572).
10) L-Histidinal => L-Histidine. L-Histidinal + H2O + NAD+ <=> L-Histidine + NADH + H+ (R01163, EC 1.1.1.23). Catalysed by histidinol dehydrogenase: hisD.

## Shikimate pathway, phosphoenolpyruvate + erythrose-4P => chorismate (module M00022, complete in this genome)
1) Phosphoenolpyruvate + D-Erythrose 4-phosphate => 2-Dehydro-3-deoxy-D-arabino-heptonate 7-phosphate. Phosphoenolpyruvate + D-Erythrose 4-phosphate + H2O <=> 2-Dehydro-3-deoxy-D-arabino-heptonate 7-phosphate + Orthophosphate (R01826, EC 2.5.1.54). Catalysed by 3-deoxy-7-phosphoheptulonate synthase: aroH (PSM_B0638).
2) 2-Dehydro-3-deoxy-D-arabino-heptonate 7-phosphate => 3-Dehydroquinate. 2-Dehydro-3-deoxy-D-arabino-heptonate 7-phosphate <=> 3-Dehydroquinate + Orthophosphate (R03083, EC 4.2.3.4). Catalysed by 3-dehydroquinate synthase: aroB (PSM_A0311).
3) 3-Dehydroquinate => 3-Dehydroshikimate. 3-Dehydroquinate <=> 3-Dehydroshikimate + H2O (R03084, EC 4.2.1.10). Catalysed by 3-dehydroquinate dehydratase II: aroQ (PSM_A2827).
4) 3-Dehydroshikimate => Shikimate. Shikimate + NADP+ <=> 3-Dehydroshikimate + NADPH + H+ (R02413, EC 1.1.1.25). Catalysed by shikimate dehydrogenase: PSM_A0037.
5) Shikimate => Shikimate 3-phosphate. ATP + Shikimate <=> ADP + Shikimate 3-phosphate (R02412, EC 2.7.1.71). Catalysed by shikimate kinase: aroK (PSM_A0310).
6) Shikimate 3-phosphate => 5-O-(1-Carboxyvinyl)-3-phosphoshikimate. Phosphoenolpyruvate + Shikimate 3-phosphate <=> Orthophosphate + 5-O-(1-Carboxyvinyl)-3-phosphoshikimate (R03460, EC 2.5.1.19). Catalysed by 3-phosphoshikimate 1-carboxyvinyltransferase: aroA (PSM_A1466).
7) 5-O-(1-Carboxyvinyl)-3-phosphoshikimate => Chorismate. 5-O-(1-Carboxyvinyl)-3-phosphoshikimate <=> Chorismate + Orthophosphate (R01714, EC 4.2.3.5). Catalysed by chorismate synthase: aroC (PSM_A1047).

## Tryptophan biosynthesis, chorismate => tryptophan (module M00023, complete in this genome)
1) Chorismate => Anthranilate. Chorismate + Ammonia <=> Anthranilate + Pyruvate + H2O (R00985, EC 4.1.3.27). Catalysed by anthranilate synthase component I: trpE (PSM_A1703); anthranilate synthase component II: PSM_A1704; anthranilate synthase/phosphoribosyltransferase: trpD (PSM_A1705). Alternatively: Chorismate + L-Glutamine <=> Anthranilate + Pyruvate + L-Glutamate (R00986, EC 4.1.3.27). Catalysed by anthranilate synthase component I: trpE; anthranilate synthase component II: PSM_A1704; anthranilate synthase/phosphoribosyltransferase: trpD.
2) Anthranilate => N-(5-Phospho-D-ribosyl)anthranilate. N-(5-Phospho-D-ribosyl)anthranilate + Diphosphate <=> Anthranilate + 5-Phospho-alpha-D-ribose 1-diphosphate (R01073, EC 2.4.2.18). Catalysed by anthranilate synthase/phosphoribosyltransferase: trpD.
3) N-(5-Phospho-D-ribosyl)anthranilate <=> 1-(2-Carboxyphenylamino)-1-deoxy-D-ribulose 5-phosphate (R03509, EC 5.3.1.24). Catalysed by indole-3-glycerol phosphate synthase / phosphoribosylanthranilate isomerase: trpCF (PSM_A1706).
4) 1-(2-Carboxyphenylamino)-1-deoxy-D-ribulose 5-phosphate => Indoleglycerol phosphate. 1-(2-Carboxyphenylamino)-1-deoxy-D-ribulose 5-phosphate <=> Indoleglycerol phosphate + CO2 + H2O (R03508, EC 4.1.1.48). Catalysed by indole-3-glycerol phosphate synthase / phosphoribosylanthranilate isomerase: trpCF.
5) Indoleglycerol phosphate => L-Tryptophan. L-Serine + Indoleglycerol phosphate <=> L-Tryptophan + D-Glyceraldehyde 3-phosphate + H2O (R02722, EC 4.2.1.20). Catalysed by tryptophan synthase alpha chain: trpA (PSM_A1708); tryptophan synthase beta chain: trpB (PSM_A1707).

## Glycolysis, core module involving three-carbon compounds (module M00002, complete in this genome)
1) Glycerone phosphate <=> D-Glyceraldehyde 3-phosphate. D-Glyceraldehyde 3-phosphate <=> Glycerone phosphate (R01015, EC 5.3.1.1). Catalysed by triosephosphate isomerase (TIM): tpiA (PSM_A2172).
2) D-Glyceraldehyde 3-phosphate <=> 3-Phospho-D-glyceroyl phosphate. D-Glyceraldehyde 3-phosphate + Orthophosphate + NAD+ <=> 3-Phospho-D-glyceroyl phosphate + NADH + H+ (R01061, EC 1.2.1.12). Catalysed by glyceraldehyde 3-phosphate dehydrogenase (phosphorylating): gapA (PSM_A1145), PSM_A1396.
3) 3-Phospho-D-glyceroyl phosphate <=> 3-Phospho-D-glycerate. ATP + 3-Phospho-D-glycerate <=> ADP + 3-Phospho-D-glyceroyl phosphate (R01512, EC 2.7.2.3). Catalysed by phosphoglycerate kinase: pgk (PSM_A2466).
4) 3-Phospho-D-glycerate <=> 2-Phospho-D-glycerate. 2-Phospho-D-glycerate <=> 3-Phospho-D-glycerate (R01518, EC 5.4.2.11, 5.4.2.12). Catalysed by 2,3-bisphosphoglycerate-dependent phosphoglycerate mutase: PSM_A2178; 2,3-bisphosphoglycerate-independent phosphoglycerate mutase: gpmM (PSM_A2726).
5) 2-Phospho-D-glycerate <=> Phosphoenolpyruvate. 2-Phospho-D-glycerate <=> Phosphoenolpyruvate + H2O (R00658, EC 4.2.1.11). Catalysed by enolase 1/2/3: eno (PSM_A2326).
6) Phosphoenolpyruvate => Pyruvate. ATP + Pyruvate <=> ADP + Phosphoenolpyruvate (R00200, EC 2.7.1.40). Catalysed by pyruvate kinase: pykA (PSM_A1444).

## Ornithine biosynthesis, glutamate => ornithine (module M00028, complete in this genome)
1) L-Glutamate => N-Acetyl-L-glutamate. Acetyl-CoA + L-Glutamate <=> CoA + N-Acetyl-L-glutamate (R00259, EC 2.3.1.1). Catalysed by argininosuccinate lyase / amino-acid N-acetyltransferase: argHA (PSM_A0799).
2) N-Acetyl-L-glutamate => N-Acetyl-L-glutamate 5-phosphate. ATP + N-Acetyl-L-glutamate <=> ADP + N-Acetyl-L-glutamate 5-phosphate (R02649, EC 2.7.2.8). Catalysed by acetylglutamate kinase: argB (PSM_A0796).
3) N-Acetyl-L-glutamate 5-phosphate => N-Acetyl-L-glutamate 5-semialdehyde. N-Acetyl-L-glutamate 5-semialdehyde + Orthophosphate + NADP+ <=> N-Acetyl-L-glutamate 5-phosphate + NADPH + H+ (R03443, EC 1.2.1.38). Catalysed by N-acetyl-gamma-glutamyl-phosphate reductase: argC (PSM_A0795).
4) N-Acetyl-L-glutamate 5-semialdehyde => N-Acetylornithine. N-Acetylornithine + 2-Oxoglutarate <=> N-Acetyl-L-glutamate 5-semialdehyde + L-Glutamate (R02283, EC 2.6.1.11). Catalysed by acetylornithine/N-succinyldiaminopimelate aminotransferase: argD.
5) N-Acetylornithine => L-Ornithine. N-Acetylornithine + H2O <=> Acetate + L-Ornithine (R00669, EC 3.5.1.16). Catalysed by acetylornithine deacetylase: argE (PSM_A0794).

## Pentose phosphate pathway, non-oxidative phase, fructose-6P => ribose-5P (module M00007, complete in this genome)
1) D-Fructose 6-phosphate + D-Glyceraldehyde 3-phosphate <=> D-Erythrose 4-phosphate + D-Xylulose 5-phosphate (R01067, EC 2.2.1.1). Catalysed by transketolase: tktA (PSM_A2392).
2) D-Erythrose 4-phosphate + D-Fructose 6-phosphate <=> Sedoheptulose 7-phosphate + D-Glyceraldehyde 3-phosphate. Sedoheptulose 7-phosphate + D-Glyceraldehyde 3-phosphate <=> D-Erythrose 4-phosphate + D-Fructose 6-phosphate (R08575, EC 2.2.1.2). Catalysed by transaldolase: talB (PSM_A2539).
3) Sedoheptulose 7-phosphate + D-Glyceraldehyde 3-phosphate <=> D-Ribose 5-phosphate + D-Xylulose 5-phosphate (R01641, EC 2.2.1.1). Catalysed by transketolase: tktA.
4) D-Xylulose 5-phosphate <=> D-Ribulose 5-phosphate. D-Ribulose 5-phosphate <=> D-Xylulose 5-phosphate (R01529, EC 5.1.3.1). Catalysed by ribulose-phosphate 3-epimerase: rpe (PSM_A0316).
5) D-Ribulose 5-phosphate <=> D-Ribose 5-phosphate. D-Ribose 5-phosphate <=> D-Ribulose 5-phosphate (R01056, EC 5.3.1.6). Catalysed by ribose 5-phosphate isomerase A: rpiA (PSM_A2396).

## Citrate cycle, first carbon oxidation, oxaloacetate => 2-oxoglutarate (module M00010, complete in this genome)
1) Oxaloacetate + Acetyl-CoA => Citrate. Citrate + CoA <=> Acetyl-CoA + H2O + Oxaloacetate (R00351, EC 2.3.3.1, 2.3.3.5). Catalysed by citrate synthase: gltA (PSM_A1625); 2-methylcitrate synthase: prpC (PSM_A1292).
2) Citrate => Isocitrate. Citrate <=> cis-Aconitate + H2O (R01325, EC 4.2.1.3). Catalysed by aconitate hydratase 2 / 2-methylisocitrate dehydratase: acnB (PSM_A0202), PSM_A1319; aconitate hydratase A / 2-methylisocitrate dehydratase: acnA (PSM_A0172). Then: Isocitrate <=> cis-Aconitate + H2O (R01900, EC 4.2.1.3). Catalysed by aconitate hydratase 2 / 2-methylisocitrate dehydratase: acnB, PSM_A1319; aconitate hydratase A / 2-methylisocitrate dehydratase: acnA. Alternatively: Citrate <=> Isocitrate (R01324, EC 4.2.1.3). Catalysed by aconitate hydratase 2 / 2-methylisocitrate dehydratase: acnB, PSM_A1319; aconitate hydratase A / 2-methylisocitrate dehydratase: acnA.
3) Isocitrate => 2-Oxoglutarate. Isocitrate + NADP+ <=> Oxalosuccinate + NADPH + H+ (R01899, EC 1.1.1.42). Catalysed by isocitrate dehydrogenase: PSM_A1311, icd (PSM_A1689). Then: Oxalosuccinate <=> 2-Oxoglutarate + CO2 (R00268, EC 1.1.1.42). Catalysed by isocitrate dehydrogenase: PSM_A1311, icd. Alternatively: Isocitrate + NADP+ <=> 2-Oxoglutarate + CO2 + NADPH + H+ (R00267, EC 1.1.1.42). Catalysed by isocitrate dehydrogenase: PSM_A1311, icd. Alternatively: Isocitrate + NAD+ <=> 2-Oxoglutarate + CO2 + NADH + H+ (R00709, EC 1.1.1.41). Catalysed by isocitrate dehydrogenase (NAD+): PSM_B0541.

## Serine biosynthesis, glycerate-3P => serine (module M00020, complete in this genome)
1) 3-Phospho-D-glycerate <=> 3-Phosphonooxypyruvate. 3-Phospho-D-glycerate + NAD+ <=> 3-Phosphonooxypyruvate + NADH + H+ (R01513, EC 1.1.1.95). Catalysed by D-3-phosphoglycerate dehydrogenase / 2-oxoglutarate reductase: serA (PSM_A2397).
2) 3-Phosphonooxypyruvate <=> O-Phospho-L-serine. O-Phospho-L-serine + 2-Oxoglutarate <=> 3-Phosphonooxypyruvate + L-Glutamate (R04173, EC 2.6.1.52). Catalysed by phosphoserine aminotransferase: serC (PSM_A1465).
3) O-Phospho-L-serine => L-Serine. O-Phospho-L-serine + H2O <=> L-Serine + Orthophosphate (R00582, EC 3.1.3.3). Catalysed by phosphoserine phosphatase: serB (PSM_A2401).

## Proline biosynthesis, glutamate => proline (module M00015, complete in this genome)
1) L-Glutamate => L-Glutamyl 5-phosphate. ATP + L-Glutamate <=> ADP + L-Glutamyl 5-phosphate (R00239, EC 2.7.2.11). Catalysed by glutamate 5-kinase: proB (PSM_A2428), proB (PSM_A2813).
2) L-Glutamyl 5-phosphate => L-Glutamate 5-semialdehyde. L-Glutamate 5-semialdehyde + Orthophosphate + NADP+ <=> L-Glutamyl 5-phosphate + NADPH + H+ (R03313, EC 1.2.1.41). Catalysed by glutamate-5-semialdehyde dehydrogenase: proA (PSM_A2812).
3) L-Glutamate 5-semialdehyde => (S)-1-Pyrroline-5-carboxylate. L-Glutamate 5-semialdehyde <=> (S)-1-Pyrroline-5-carboxylate + H2O (R03314). Non-enzymatic.
4) (S)-1-Pyrroline-5-carboxylate => L-Proline. L-Proline + NADP+ <=> (S)-1-Pyrroline-5-carboxylate + NADPH + H+ (R01251, EC 1.5.1.2). Catalysed by pyrroline-5-carboxylate reductase: proC (PSM_A2583).

## Arginine biosynthesis, ornithine => arginine (module M00844, complete in this genome)
1) Carbamoyl phosphate + L-Ornithine => L-Citrulline. Carbamoyl phosphate + L-Ornithine <=> Orthophosphate + L-Citrulline (R01398, EC 2.1.3.3). Catalysed by ornithine carbamoyltransferase: argF (PSM_A0797).
2) L-Citrulline + L-Aspartate => N-(L-Arginino)succinate. ATP + L-Citrulline + L-Aspartate <=> AMP + Diphosphate + N-(L-Arginino)succinate (R01954, EC 6.3.4.5). Catalysed by argininosuccinate synthase: argG (PSM_A0798).
3) N-(L-Arginino)succinate => L-Arginine + Fumarate. N-(L-Arginino)succinate <=> Fumarate + L-Arginine (R01086, EC 4.3.2.1). Catalysed by argininosuccinate lyase / amino-acid N-acetyltransferase: argHA.

## Cysteine biosynthesis, serine => cysteine (module M00021, complete in this genome)
1) L-Serine => O-Acetyl-L-serine. L-Serine + Acetyl-CoA <=> O-Acetyl-L-serine + CoA (R00586, EC 2.3.1.30). Catalysed by serine O-acetyltransferase: PSM_A1268, cysE (PSM_A2415).
2) O-Acetyl-L-serine + Hydrogen sulfide => L-Cysteine. O-Acetyl-L-serine + Hydrogen sulfide <=> L-Cysteine + Acetate (R00897, EC 2.5.1.47). Catalysed by cysteine synthase: cysK (PSM_A1131).

## Phenylalanine biosynthesis, chorismate => phenylpyruvate => phenylalanine (module M00024, partly present)
1) Chorismate <=> Prephenate (R01715, EC 5.4.99.5). Catalysed by chorismate mutase / prephenate dehydratase: pheA (PSM_A1021); chorismate mutase / prephenate dehydrogenase: tyrA (PSM_A1020).
2) Prephenate => Phenylpyruvate. Prephenate <=> Phenylpyruvate + H2O + CO2 (R01373, EC 4.2.1.51). Catalysed by chorismate mutase / prephenate dehydratase: pheA.
3) Phenylpyruvate => L-Phenylalanine. L-Phenylalanine + 2-Oxoglutarate <=> Phenylpyruvate + L-Glutamate (R00694, EC 2.6.1.1, 2.6.1.9). Catalysed by aspartate aminotransferase: aspC (PSM_A1026); histidinol-phosphate aminotransferase: hisC.

## Tyrosine biosynthesis, chorismate => HPP => tyrosine (module M00025, partly present)
1) Chorismate => Prephenate. Reaction R01715 (pheA, tyrA), as in step 1 of module M00024.
2) Prephenate => 3-(4-Hydroxyphenyl)pyruvate. Prephenate + NAD+ <=> 3-(4-Hydroxyphenyl)pyruvate + CO2 + NADH + H+ (R01728, EC 1.3.1.12). Catalysed by chorismate mutase / prephenate dehydrogenase: tyrA.
3) 3-(4-Hydroxyphenyl)pyruvate => L-Tyrosine. L-Tyrosine + 2-Oxoglutarate <=> 3-(4-Hydroxyphenyl)pyruvate + L-Glutamate (R00734, EC 2.6.1.1, 2.6.1.9). Catalysed by aspartate aminotransferase: aspC; histidinol-phosphate aminotransferase: hisC.

## Isoleucine biosynthesis, pyruvate => 2-oxobutanoate (module M00535, partly present)
1) Pyruvate => (R)-2-Methylmalate. Reaction R07399. No gene is listed for this step.
2) (R)-2-Methylmalate => 2-Methylmaleate. (R)-2-Methylmalate <=> 2-Methylmaleate + H2O (R03896, EC 4.2.1.35). Catalysed by 3-isopropylmalate/(R)-2-methylmalate dehydratase large subunit: leuC (PSM_A2984); 3-isopropylmalate/(R)-2-methylmalate dehydratase small subunit: leuD (PSM_A2983).
3) 2-Methylmaleate => D-erythro-3-Methylmalate. 2-Methylmaleate + H2O <=> D-erythro-3-Methylmalate (R03898, EC 4.2.1.35). Catalysed by 3-isopropylmalate/(R)-2-methylmalate dehydratase large subunit: leuC; 3-isopropylmalate/(R)-2-methylmalate dehydratase small subunit: leuD.
4) D-erythro-3-Methylmalate => 2-Oxobutanoate. 2-Oxobutanoate + CO2 + NADH + H+ <=> D-erythro-3-Methylmalate + NAD+ (R00994, EC 1.1.1.85). Catalysed by 3-isopropylmalate dehydrogenase: leuB (PSM_A2985).

## Formaldehyde assimilation, ribulose monophosphate pathway (module M00345, partly present)
1) D-Ribulose 5-phosphate + Formaldehyde <=> D-arabino-Hex-3-ulose 6-phosphate. Reaction R05338. No gene is listed for this step.
2) D-arabino-Hex-3-ulose 6-phosphate <=> D-Fructose 6-phosphate. Reaction R05339. No gene is listed for this step.
3) D-Fructose 6-phosphate <=> D-Fructose 1,6-bisphosphate. ATP + D-Fructose 6-phosphate <=> ADP + D-Fructose 1,6-bisphosphate (R00756, EC 2.7.1.11). Catalysed by 6-phosphofructokinase 1: PSM_A1533.
4) D-Fructose 1,6-bisphosphate <=> D-Glyceraldehyde 3-phosphate. D-Fructose 1,6-bisphosphate <=> Glycerone phosphate + D-Glyceraldehyde 3-phosphate (R01068, EC 4.1.2.13). Catalysed by fructose-bisphosphate aldolase, class II: fbaA (PSM_A2465).

## Further reactions
  N-Acetyl-L-citrulline => L-Citrulline. N-Acetyl-L-citrulline + H2O <=> Acetate + L-Citrulline (R09107, EC 3.5.1.16). Catalysed by acetylornithine deacetylase: argE.
  L-Threonine => 2-Oxobutanoate. L-Threonine <=> 2-Oxobutanoate + Ammonia (R00996, EC 4.3.1.19). Catalysed by threonine dehydratase: ilvA (PSM_A0258).
  L-Methionine => S-Adenosyl-L-methionine. Orthophosphate + Diphosphate + S-Adenosyl-L-methionine <=> ATP + L-Methionine + H2O (R00177, EC 2.5.1.6). Catalysed by S-adenosylmethionine synthetase: metK (PSM_A2393).
  S-Adenosyl-L-homocysteine => S-Ribosyl-L-homocysteine. S-Adenosyl-L-homocysteine + H2O <=> S-Ribosyl-L-homocysteine + Adenine (R00194, EC 3.2.2.9). Catalysed by adenosylhomocysteine nucleosidase: mtnN (PSM_A0593).
  O-Phospho-L-homoserine => L-Threonine. O-Phospho-L-homoserine + H2O <=> L-Threonine + Orthophosphate (R01466, EC 4.2.3.1). Catalysed by threonine synthase: thrC (PSM_A0699).
  L-Arogenate => L-Phenylalanine. L-Arogenate <=> L-Phenylalanine + H2O + CO2 (R00691, EC 4.2.1.51). Catalysed by chorismate mutase / prephenate dehydratase: pheA.
  D-Ribose 5-phosphate => 5-Phospho-alpha-D-ribose 1-diphosphate. ATP + D-Ribose 5-phosphate <=> AMP + 5-Phospho-alpha-D-ribose 1-diphosphate (R01049, EC 2.7.6.1). Catalysed by ribose-phosphate pyrophosphokinase: prs (PSM_A1974).
  3-Methyl-2-oxobutanoic acid => alpha-Isopropylmalate. alpha-Isopropylmalate + CoA <=> Acetyl-CoA + 3-Methyl-2-oxobutanoic acid + H2O (R01213, EC 2.3.3.13). Catalysed by 2-isopropylmalate synthase: leuA (PSM_A2986).
  alpha-Isopropylmalate => (2R,3S)-3-Isopropylmalate. (2R,3S)-3-Isopropylmalate <=> alpha-Isopropylmalate (R10170, EC 4.2.1.33). Catalysed by 3-isopropylmalate/(R)-2-methylmalate dehydratase large subunit: leuC; 3-isopropylmalate/(R)-2-methylmalate dehydratase small subunit: leuD.
  (2R,3S)-3-Isopropylmalate => 4-Methyl-2-oxopentanoate. (2R,3S)-3-Isopropylmalate + NAD+ <=> 4-Methyl-2-oxopentanoate + CO2 + NADH + H+ (R10052, EC 1.1.1.85). Catalysed by 3-isopropylmalate dehydrogenase: leuB.
  L-Aspartate <=> Oxaloacetate. L-Aspartate + 2-Oxoglutarate <=> Oxaloacetate + L-Glutamate (R00355, EC 2.6.1.1). Catalysed by aspartate aminotransferase: aspC.
  L-Aspartate => L-Asparagine. ATP + L-Aspartate + Ammonia <=> AMP + Diphosphate + L-Asparagine (R00483, EC 6.3.1.1). Catalysed by aspartate--ammonia ligase: asnA (PSM_A2863).
  L-Aspartate => L-Asparagine. ATP + L-Aspartate + L-Glutamine + H2O <=> AMP + Diphosphate + L-Asparagine + L-Glutamate (R00578, EC 6.3.5.4). Catalysed by asparagine synthase (glutamine-hydrolysing): asnB (PSM_A1484).
  L-Glutamate => L-Glutamine. ATP + L-Glutamate + Ammonia <=> ADP + Orthophosphate + L-Glutamine (R00253, EC 6.3.1.2). Catalysed by glutamine synthetase: glnA (PSM_A0181).
  L-Glutamine => L-Glutamate. 2 L-Glutamate + NADP+ <=> L-Glutamine + 2-Oxoglutarate + NADPH + H+ (R00114, EC 1.4.1.13). Catalysed by glutamate synthase (NADPH) large chain: PSM_A1802; glutamate synthase (NADPH) small chain: PSM_A1801.
  L-Threonine <=> Glycine. L-Threonine <=> Glycine + Acetaldehyde (R00751, EC 4.1.2.48). Catalysed by threonine aldolase: ltaE (PSM_B0366).
  Glycine <=> L-Serine. 5,10-Methylenetetrahydrofolate + Glycine + H2O <=> Tetrahydrofolate + L-Serine (R00945, EC 2.1.2.1). Catalysed by glycine hydroxymethyltransferase: glyA (PSM_A0700).
  L-Serine => Pyruvate. L-Serine <=> Pyruvate + Ammonia (R00220, EC 4.3.1.17, 4.3.1.19). Catalysed by L-serine dehydratase: sdaA (PSM_A1862); threonine dehydratase: ilvA.
  2-Oxoglutarate <=> L-Glutamate. L-Alanine + 2-Oxoglutarate <=> Pyruvate + L-Glutamate (R00258, EC 2.6.1.2). Catalysed by alanine-synthesizing transaminase: yfbQ (PSM_A1667).
  (S)-1-Pyrroline-5-carboxylate => L-Proline. L-Proline + NAD+ <=> (S)-1-Pyrroline-5-carboxylate + NADH + H+ (R01248, EC 1.5.1.2). Catalysed by pyrroline-5-carboxylate reductase: proC.
  O-Phospho-L-serine => L-Cysteine. O-Phospho-L-serine + Hydrogen sulfide <=> L-Cysteine + Orthophosphate (R07274, EC 2.5.1.47). Catalysed by cysteine synthase: cysK.
  L-Phenylalanine => L-Tyrosine. Tetrahydrobiopterin + L-Phenylalanine + Oxygen <=> Dihydrobiopterin + L-Tyrosine + H2O (R01795, EC 1.14.16.1). Catalysed by phenylalanine-4-hydroxylase: phhA (PSM_A2107).
  L-Histidinol => L-Histidine. L-Histidinol + 2 NAD+ + H2O <=> L-Histidine + 2 NADH + 2 H+ (R01158, EC 1.1.1.23). Catalysed by histidinol dehydrogenase: hisD.
  L-Leucine <=> 4-Methyl-2-oxopentanoate. L-Leucine + 2-Oxoglutarate <=> 4-Methyl-2-oxopentanoate + L-Glutamate (R01090, EC 2.6.1.42). Catalysed by branched-chain amino acid aminotransferase: ilvE.

## Modules complete in this genome
  Valine/isoleucine biosynthesis, pyruvate => valine / 2-oxobutanoate => isoleucine (M00019)
  Serine biosynthesis, glycerate-3P => serine (M00020)
  Cysteine biosynthesis, serine => cysteine (M00021)
  Shikimate pathway, phosphoenolpyruvate + erythrose-4P => chorismate (M00022)
  Tryptophan biosynthesis, chorismate => tryptophan (M00023)
  Histidine biosynthesis, PRPP => histidine (M00026)
  Ornithine biosynthesis, glutamate => ornithine (M00028)
  Citrate cycle, first carbon oxidation, oxaloacetate => 2-oxoglutarate (M00010)
  Glycolysis, core module involving three-carbon compounds (M00002)
  PRPP biosynthesis, ribose-5P => PRPP (M00005)
  Pentose phosphate pathway, non-oxidative phase, fructose-6P => ribose-5P (M00007)
  Proline biosynthesis, glutamate => proline (M00015)
  Lysine biosynthesis, succinyl-DAP pathway, aspartate => lysine (M00016)
  Methionine biosynthesis, aspartate => homoserine => methionine (M00017)
  Threonine biosynthesis, aspartate => homoserine => threonine (M00018)
  Isoleucine biosynthesis, threonine => 2-oxobutanoate => isoleucine (M00570)
  Leucine biosynthesis, 2-oxoisovalerate => 2-oxoisocaproate (M00432)
  Arginine biosynthesis, ornithine => arginine (M00844)
